Pathway: Biosynthesis of cofactors - Alteromonas mediterranea 615 (part 1 of 2)
KEGG pathway amh01240
Organism: Alteromonas mediterranea 615 (Prokaryotes > Bacteria > other Gammaproteobacteria > Alteromonas)
Derived from the reference map by orthology, which does not show that the pathway is active here.
Class: Pathway map

Riboflavin biosynthesis, plants and bacteria, GTP => riboflavin/FMN/FAD (module M00125, complete in this genome)
(1) GTP => 2,5-Diamino-6-(5-phospho-D-ribosylamino)pyrimidin-4(3H)-one. GTP + 4 H2O <=> Formate + 2,5-Diamino-6-(5-phospho-D-ribosylamino)pyrimidin-4(3H)-one + 2 Orthophosphate (R00425, EC 3.5.4.25). Catalysed by GTP cyclohydrolase II: I633_01075; 3,4-dihydroxy 2-butanone 4-phosphate synthase / GTP cyclohydrolase II: I633_13750.
(2) 2,5-Diamino-6-(5-phospho-D-ribosylamino)pyrimidin-4(3H)-one => 5-Amino-6-(5'-phosphoribosylamino)uracil. 2,5-Diamino-6-(5-phospho-D-ribosylamino)pyrimidin-4(3H)-one + H2O <=> 5-Amino-6-(5'-phosphoribosylamino)uracil + Ammonia (R03459, EC 3.5.4.26). Catalysed by diaminohydroxyphosphoribosylaminopyrimidine deaminase / 5-amino-6-(5-phosphoribosylamino)uracil reductase: I633_13760.
(3) 5-Amino-6-(5'-phosphoribosylamino)uracil => 5-Amino-6-(5'-phospho-D-ribitylamino)uracil. 5-Amino-6-(5'-phospho-D-ribitylamino)uracil + NADP+ <=> 5-Amino-6-(5'-phosphoribosylamino)uracil + NADPH + H+ (R03458, EC 1.1.1.193). Catalysed by diaminohydroxyphosphoribosylaminopyrimidine deaminase / 5-amino-6-(5-phosphoribosylamino)uracil reductase: I633_13760.
(4) 5-Amino-6-(5'-phospho-D-ribitylamino)uracil => 5-Amino-6-(1-D-ribitylamino)uracil. 5-Amino-6-(5'-phospho-D-ribitylamino)uracil + H2O <=> 5-Amino-6-(1-D-ribitylamino)uracil + Orthophosphate (R07280, EC 3.1.3.104). Catalysed by FMN hydrolase / 5-amino-6-(5-phospho-D-ribitylamino)uracil phosphatase: I633_01135.
(5) New starting compound: D-Ribulose 5-phosphate => L-3,4-Dihydroxybutan-2-one 4-phosphate. D-Ribulose 5-phosphate <=> L-3,4-Dihydroxybutan-2-one 4-phosphate + Formate (R07281, EC 4.1.99.12). Catalysed by 3,4-dihydroxy 2-butanone 4-phosphate synthase / GTP cyclohydrolase II: I633_13750.
(6) 5-Amino-6-(1-D-ribitylamino)uracil + L-3,4-Dihydroxybutan-2-one 4-phosphate => 6,7-Dimethyl-8-(D-ribityl)lumazine. 5-Amino-6-(1-D-ribitylamino)uracil + L-3,4-Dihydroxybutan-2-one 4-phosphate <=> 6,7-Dimethyl-8-(D-ribityl)lumazine + 2 H2O + Orthophosphate (R04457, EC 2.5.1.78). Catalysed by 6,7-dimethyl-8-ribityllumazine synthase: ribH (I633_13745).
(7) 6,7-Dimethyl-8-(D-ribityl)lumazine => Riboflavin. 2 6,7-Dimethyl-8-(D-ribityl)lumazine <=> Riboflavin + 5-Amino-6-(1-D-ribitylamino)uracil (R00066, EC 2.5.1.9). Catalysed by riboflavin synthase: I633_13755.
(8) Riboflavin => FMN. ATP + Riboflavin <=> ADP + FMN (R00549, EC 2.7.1.26). Catalysed by riboflavin kinase / FMN adenylyltransferase: I633_14020.
(9) FMN => FAD. ATP + FMN <=> Diphosphate + FAD (R00161, EC 2.7.7.2). Catalysed by riboflavin kinase / FMN adenylyltransferase: I633_14020.

Tetrahydrofolate biosynthesis, GTP => THF (module M00126, complete in this genome)
(1) GTP => Formamidopyrimidine nucleoside triphosphate. GTP + H2O <=> Formamidopyrimidine nucleoside triphosphate (R00428, EC 3.5.4.16). Catalysed by GTP cyclohydrolase IA: folE (I633_19220).
(2) Formamidopyrimidine nucleoside triphosphate => 2,5-Diaminopyrimidine nucleoside triphosphate. Formamidopyrimidine nucleoside triphosphate + H2O <=> 2,5-Diaminopyrimidine nucleoside triphosphate + Formate (R05046, EC 3.5.4.16). Catalysed by GTP cyclohydrolase IA: folE.
(3) 2,5-Diaminopyrimidine nucleoside triphosphate <=> 2,5-Diamino-6-(5'-triphosphoryl-3',4'-trihydroxy-2'-oxopentyl)-amino-4-oxopyrimidine (R05048, EC 3.5.4.16). Catalysed by GTP cyclohydrolase IA: folE.
(4) 2,5-Diamino-6-(5'-triphosphoryl-3',4'-trihydroxy-2'-oxopentyl)-amino-4-oxopyrimidine => 7,8-Dihydroneopterin 3'-triphosphate. 7,8-Dihydroneopterin 3'-triphosphate + H2O <=> 2,5-Diamino-6-(5'-triphosphoryl-3',4'-trihydroxy-2'-oxopentyl)-amino-4-oxopyrimidine (R04639, EC 3.5.4.16). Catalysed by GTP cyclohydrolase IA: folE.
(5) 7,8-Dihydroneopterin 3'-triphosphate => Dihydroneopterin phosphate. 7,8-Dihydroneopterin 3'-triphosphate + H2O <=> Dihydroneopterin phosphate + Diphosphate (R04638, EC 3.6.1.67). Catalysed by dihydroneopterin triphosphate diphosphatase: I633_06875.
(6) Dihydroneopterin phosphate => 7,8-Dihydroneopterin. Reaction R04621. No gene is listed for this step.
  Alternative to steps 5-6: 7,8-Dihydroneopterin 3'-triphosphate => 7,8-Dihydroneopterin. 7,8-Dihydroneopterin 3'-triphosphate + 3 H2O <=> 7,8-Dihydroneopterin + 3 Orthophosphate (R04620, EC 3.1.3.1). Catalysed by alkaline phosphatase: I633_14445; alkaline phosphatase D: I633_18490.
(7) 7,8-Dihydroneopterin => 6-(Hydroxymethyl)-7,8-dihydropterin. 7,8-Dihydroneopterin <=> Glycolaldehyde + 6-(Hydroxymethyl)-7,8-dihydropterin (R03504, EC 4.1.2.25). Catalysed by 7,8-dihydroneopterin aldolase/epimerase/oxygenase: I633_03540.
(8) 6-(Hydroxymethyl)-7,8-dihydropterin => 6-Hydroxymethyl-7,8-dihydropterin diphosphate. ATP + 6-(Hydroxymethyl)-7,8-dihydropterin <=> AMP + 6-Hydroxymethyl-7,8-dihydropterin diphosphate (R03503, EC 2.7.6.3). Catalysed by 2-amino-4-hydroxy-6-hydroxymethyldihydropteridine diphosphokinase: I633_03545, I633_18940.
(9) From the product of step 7: 6-(Hydroxymethyl)-7,8-dihydropterin => Dihydropteroate. 6-(Hydroxymethyl)-7,8-dihydropterin + 4-Aminobenzoate <=> Dihydropteroate + H2O (R03066, EC 2.5.1.15). Catalysed by dihydropteroate synthase: I633_09830.
(10) From the product of step 8: 6-Hydroxymethyl-7,8-dihydropterin diphosphate => Dihydropteroate. 6-Hydroxymethyl-7,8-dihydropterin diphosphate + 4-Aminobenzoate <=> Diphosphate + Dihydropteroate (R03067, EC 2.5.1.15). Catalysed by dihydropteroate synthase: I633_09830.
(11) Dihydropteroate => Dihydrofolate. ATP + Dihydropteroate + L-Glutamate <=> ADP + Orthophosphate + Dihydrofolate (R02237, EC 6.3.2.12, 6.3.2.17). Catalysed by dihydrofolate synthase / folylpolyglutamate synthase: I633_13015.
(12) Dihydrofolate <=> Tetrahydrofolate. Tetrahydrofolate + NAD+ <=> Dihydrofolate + NADH + H+ (R00936, EC 1.5.1.3). Catalysed by dihydrofolate reductase: I633_02980. Alternatively: Tetrahydrofolate + NADP+ <=> Dihydrofolate + NADPH + H+ (R00939, EC 1.5.1.3). Catalysed by dihydrofolate reductase: I633_02980.

Ubiquinone biosynthesis, O2-independent, prokaryotes, chorismate (+ polyprenyl-PP) => ubiquinol (module M00989, complete in this genome)
(1) Chorismate <=> 4-Hydroxybenzoate. 4-Hydroxybenzoate + Pyruvate <=> Chorismate (R01302, EC 4.1.3.40). Catalysed by chorismate lyase: I633_00380.
(2) 4-Hydroxybenzoate + all-trans-Polyprenyl diphosphate => 4-Hydroxy-3-polyprenylbenzoate. all-trans-Polyprenyl diphosphate + 4-Hydroxybenzoate <=> 4-Hydroxy-3-polyprenylbenzoate + Diphosphate (R05000, EC 2.5.1.39). Catalysed by 4-hydroxybenzoate polyprenyltransferase: I633_00385.
(3) 4-Hydroxy-3-polyprenylbenzoate => 2-Polyprenylphenol. 2-Polyprenylphenol + CO2 <=> 4-Hydroxy-3-polyprenylbenzoate (R04985, EC 4.1.1.98). Catalysed by 4-hydroxy-3-polyprenylbenzoate decarboxylase: I633_18530; flavin prenyltransferase: I633_01195.
(4) 2-Polyprenylphenol => 2-Polyprenyl-6-hydroxyphenol. 2-Polyprenylphenol + Prephenate + Acceptor <=> 2-Polyprenyl-6-hydroxyphenol + Phenylpyruvate + CO2 + Reduced acceptor (R13439, EC 1.97.1.15). Catalysed by 2-(all-trans-polyprenyl)phenol 6-hydroxylase (prephenate) UbiU: I633_19980; 2-(all-trans-polyprenyl)phenol 6-hydroxylase (prephenate) UbiV: I633_19985.
(5) 2-Polyprenyl-6-hydroxyphenol => 2-Polyprenyl-6-methoxyphenol. 2-Polyprenyl-6-hydroxyphenol + S-Adenosyl-L-methionine <=> 2-Polyprenyl-6-methoxyphenol + S-Adenosyl-L-homocysteine (R08769, EC 2.1.1.222). Catalysed by 2-polyprenyl-6-hydroxyphenyl methylase / 3-demethylubiquinone-9 3-methyltransferase: I633_11460, I633_19315.
(6) 2-Polyprenyl-6-methoxyphenol => 2-Methoxy-6-all-trans-polyprenyl-1,4-benzoquinol. 2-Polyprenyl-6-methoxyphenol + Prephenate + Acceptor <=> 2-Methoxy-6-all-trans-polyprenyl-1,4-benzoquinol + Phenylpyruvate + CO2 + Reduced acceptor (R13440, EC 1.97.1.15). Catalysed by 2-(all-trans-polyprenyl)phenol 6-hydroxylase (prephenate) UbiU: I633_19980; 2-(all-trans-polyprenyl)phenol 6-hydroxylase (prephenate) UbiV: I633_19985.
(7) 2-Methoxy-6-all-trans-polyprenyl-1,4-benzoquinol => 5-Methoxy-2-methyl-3-(all-trans-polyprenyl)benzene-1,4-diol. S-Adenosyl-L-methionine + 2-Methoxy-6-all-trans-polyprenyl-1,4-benzoquinol <=> S-Adenosyl-L-homocysteine + 5-Methoxy-2-methyl-3-(all-trans-polyprenyl)benzene-1,4-diol (R09737, EC 2.1.1.201). Catalysed by demethylmenaquinone methyltransferase / 2-methoxy-6-polyprenyl-1,4-benzoquinol methylase: I633_18635.
(8) 5-Methoxy-2-methyl-3-(all-trans-polyprenyl)benzene-1,4-diol => 3-Demethylubiquinol. 5-Methoxy-2-methyl-3-(all-trans-polyprenyl)benzene-1,4-diol + Prephenate + Acceptor <=> 3-Demethylubiquinol + Phenylpyruvate + CO2 + Reduced acceptor (R13441, EC 1.97.1.15). Catalysed by 2-(all-trans-polyprenyl)phenol 6-hydroxylase (prephenate) UbiU: I633_19980; 2-(all-trans-polyprenyl)phenol 6-hydroxylase (prephenate) UbiV: I633_19985.
(9) 3-Demethylubiquinol => Ubiquinol. S-Adenosyl-L-methionine + 3-Demethylubiquinol <=> S-Adenosyl-L-homocysteine + Ubiquinol (R12657, EC 2.1.1.64). Catalysed by 2-polyprenyl-6-hydroxyphenyl methylase / 3-demethylubiquinone-9 3-methyltransferase: I633_11460, I633_19315.

Pyridoxal phosphate biosynthesis, erythrose-4P => pyridoxal-P (module M00124, complete in this genome)
(1) D-Erythrose 4-phosphate <=> 4-Phospho-D-erythronate. D-Erythrose 4-phosphate + NAD+ + H2O <=> 4-Phospho-D-erythronate + NADH + H+ (R01825, EC 1.2.1.72). Catalysed by D-erythrose 4-phosphate dehydrogenase: I633_04190.
(2) 4-Phospho-D-erythronate <=> 2-Oxo-3-hydroxy-4-phosphobutanoate. 4-Phospho-D-erythronate + NAD+ <=> 2-Oxo-3-hydroxy-4-phosphobutanoate + NADH + H+ (R04210, EC 1.1.1.290). Catalysed by erythronate-4-phosphate dehydrogenase: I633_13040.
(3) 2-Oxo-3-hydroxy-4-phosphobutanoate <=> O-Phospho-4-hydroxy-L-threonine. O-Phospho-4-hydroxy-L-threonine + 2-Oxoglutarate <=> 2-Oxo-3-hydroxy-4-phosphobutanoate + L-Glutamate (R05085, EC 2.6.1.52). Catalysed by phosphoserine aminotransferase: I633_11450.
(4) O-Phospho-4-hydroxy-L-threonine => 2-Amino-3-oxo-4-phosphonooxybutyrate. O-Phospho-4-hydroxy-L-threonine + NAD+ <=> 2-Amino-3-oxo-4-phosphonooxybutyrate + NADH + H+ (R05681, EC 1.1.1.262). Catalysed by 4-hydroxythreonine-4-phosphate dehydrogenase: I633_03740.
(5) 2-Amino-3-oxo-4-phosphonooxybutyrate => 3-Amino-2-oxopropyl phosphate. 2-Amino-3-oxo-4-phosphonooxybutyrate <=> 3-Amino-2-oxopropyl phosphate + CO2 (R07406, EC 1.1.1.262). Catalysed by 4-hydroxythreonine-4-phosphate dehydrogenase: I633_03740.
(6) 3-Amino-2-oxopropyl phosphate => Pyridoxine phosphate. 3-Amino-2-oxopropyl phosphate + 1-Deoxy-D-xylulose 5-phosphate <=> Pyridoxine phosphate + Orthophosphate + 2 H2O (R05838, EC 2.6.99.2). Catalysed by pyridoxine 5-phosphate synthase: I633_03785.
(7) Pyridoxine phosphate => Pyridoxal phosphate. Pyridoxine phosphate + Oxygen <=> Hydrogen peroxide + Pyridoxal phosphate (R00278, EC 1.4.3.5). Catalysed by pyridoxamine 5'-phosphate oxidase: I633_09030, I633_13825.

Pyrimidine ribonucleotide biosynthesis, UMP => UDP/UTP,CDP/CTP (module M00052, complete in this genome)
(1) UMP <=> UDP. ATP + UMP <=> ADP + UDP (R00158, EC 2.7.4.22). Catalysed by uridylate kinase: pyrH (I633_05120).
(2) UDP <=> UTP. ATP + UDP <=> ADP + UTP (R00156, EC 2.7.4.6). Catalysed by nucleoside-diphosphate kinase: I633_14240.
(3) UTP => CTP. ATP + UTP + Ammonia <=> ADP + Orthophosphate + CTP (R00571, EC 6.3.4.2). Catalysed by CTP synthase: pyrG (I633_04685). Alternatively: ATP + UTP + L-Glutamine + H2O <=> ADP + Orthophosphate + CTP + L-Glutamate (R00573, EC 6.3.4.2). Catalysed by CTP synthase: pyrG.
(4) CTP <=> CDP. ATP + CDP <=> ADP + CTP (R00570, EC 2.7.4.6). Catalysed by nucleoside-diphosphate kinase: I633_14240.

NAD biosynthesis, aspartate => quinolinate => NAD (module M00115, complete in this genome)
(1) L-Aspartate => Iminoaspartate. L-Aspartate + Oxygen <=> Iminoaspartate + Hydrogen peroxide (R00481, EC 1.4.3.16). Catalysed by L-aspartate oxidase: I633_13880.
(2) Iminoaspartate => Quinolinate. Quinolinate + 2 H2O + Orthophosphate <=> Iminoaspartate + Glycerone phosphate (R04292, EC 2.5.1.72). Catalysed by quinolinate synthase: I633_06935.
(3) Quinolinate => Nicotinate D-ribonucleotide. Nicotinate D-ribonucleotide + Diphosphate + CO2 <=> Quinolinate + 5-Phospho-alpha-D-ribose 1-diphosphate (R03348, EC 2.4.2.19). Catalysed by nicotinate-nucleotide pyrophosphorylase (carboxylating): I633_15505.
(4) Nicotinate D-ribonucleotide => Deamino-NAD+. ATP + Nicotinate D-ribonucleotide <=> Diphosphate + Deamino-NAD+ (R03005, EC 2.7.7.18). Catalysed by nicotinate-nucleotide adenylyltransferase: I633_09775.
(5) Deamino-NAD+ => NAD+. ATP + Deamino-NAD+ + Ammonia <=> AMP + Diphosphate + NAD+ (R00189, EC 6.3.1.5). Catalysed by NAD+ synthase: nadE (I633_13920).

Coenzyme A biosynthesis, pantothenate => CoA (module M00120, complete in this genome)
(1) Pantothenate => D-4'-Phosphopantothenate. ATP + Pantothenate <=> ADP + D-4'-Phosphopantothenate (R03018, EC 2.7.1.33). Catalysed by type III pantothenate kinase: I633_18080.
(2) D-4'-Phosphopantothenate => (R)-4'-Phosphopantothenoyl-L-cysteine. CTP + D-4'-Phosphopantothenate + L-Cysteine <=> CMP + Diphosphate + (R)-4'-Phosphopantothenoyl-L-cysteine (R04231, EC 6.3.2.5). Catalysed by phosphopantothenoylcysteine decarboxylase / phosphopantothenate---cysteine ligase: I633_00265.
(3) (R)-4'-Phosphopantothenoyl-L-cysteine => Pantetheine 4'-phosphate. (R)-4'-Phosphopantothenoyl-L-cysteine <=> Pantetheine 4'-phosphate + CO2 (R03269, EC 4.1.1.36). Catalysed by phosphopantothenoylcysteine decarboxylase / phosphopantothenate---cysteine ligase: I633_00265.
(4) Pantetheine 4'-phosphate => Dephospho-CoA. ATP + Pantetheine 4'-phosphate <=> Diphosphate + Dephospho-CoA (R03035, EC 2.7.7.3). Catalysed by pantetheine-phosphate adenylyltransferase: coaD (I633_00315).
(5) Dephospho-CoA => CoA. ATP + Dephospho-CoA <=> ADP + CoA (R00130, EC 2.7.1.24). Catalysed by dephospho-CoA kinase: coaE (I633_15530).

Molybdenum cofactor biosynthesis, GTP => molybdenum cofactor (module M00880, complete in this genome)
(1) GTP => (8S)-3',8-Cyclo-7,8-dihydroguanosine 5'-triphosphate. GTP + S-Adenosyl-L-methionine + Reduced acceptor <=> (8S)-3',8-Cyclo-7,8-dihydroguanosine 5'-triphosphate + 5'-Deoxyadenosine + L-Methionine + Acceptor (R09394, EC 4.1.99.22). Catalysed by GTP 3',8-cyclase: moaA (I633_07215), moaA (I633_19950).
(2) (8S)-3',8-Cyclo-7,8-dihydroguanosine 5'-triphosphate => Precursor Z. (8S)-3',8-Cyclo-7,8-dihydroguanosine 5'-triphosphate + H2O <=> Precursor Z + Diphosphate (R11372, EC 4.6.1.17). Catalysed by cyclic pyranopterin monophosphate synthase: I633_12210, I633_19935.
(3) Precursor Z => Molybdopterin. Precursor Z + 2 Thiocarboxy-[sulfur-carrier protein] <=> Molybdopterin + 2 Sulfur-carrier protein (R09395, EC 2.8.1.12). Catalysed by molybdopterin synthase catalytic subunit: I633_12200, I633_19925.
(4) Molybdopterin => Adenylated molybdopterin. ATP + Molybdopterin <=> Diphosphate + Adenylated molybdopterin (R09726, EC 2.7.7.75). Catalysed by molybdopterin adenylyltransferase: I633_12215, I633_19940.
(5) Adenylated molybdopterin => Molybdoenzyme molybdenum cofactor. Adenylated molybdopterin + Molybdate <=> Molybdoenzyme molybdenum cofactor + AMP + H2O (R09735, EC 2.10.1.1). Catalysed by molybdopterin molybdotransferase: I633_11660, I633_19910.

Lipoic acid biosynthesis, plants and bacteria, octanoyl-ACP => dihydrolipoyl-E2/H (module M00881, complete in this genome)
(1) Octanoyl-[acp] => [Lipoyl-carrier protein E2]-N6-octanoyl-L-lysine. Octanoyl-[acp] + Lipoyl-carrier protein E2 <=> [Lipoyl-carrier protein E2]-N6-octanoyl-L-lysine + Acyl-carrier protein (R12427, EC 2.3.1.181). Catalysed by lipoyl(octanoyl) transferase: I633_09720.
(2) [Lipoyl-carrier protein E2]-N6-octanoyl-L-lysine => Enzyme N6-(dihydrolipoyl)lysine. [Lipoyl-carrier protein E2]-N6-octanoyl-L-lysine + [Fe-S] cluster scaffold protein carrying a [4Fe-4S]2+ cluster + 2 S-Adenosyl-L-methionine + 2 Reduced [2Fe-2S] ferredoxin + 8 H+ <=> Enzyme N6-(dihydrolipoyl)lysine + [Fe-S] cluster scaffold protein + 2 Hydrogen sulfide + 4 Fe2+ + 2 L-Methionine + 2 5'-Deoxyadenosine + 2 Oxidized [2Fe-2S] ferredoxin (R12423, EC 2.8.1.8). Catalysed by lipoyl synthase: I633_09715.
(3) From the substrate of step 1: Octanoyl-[acp] => [Glycine cleavage system H]-N6-octanoyl-L-lysine. Octanoyl-[acp] + Glycine cleavage system H <=> [Glycine cleavage system H]-N6-octanoyl-L-lysine + Acyl-carrier protein (R12428, EC 2.3.1.181). Catalysed by lipoyl(octanoyl) transferase: I633_09720.
(4) [Glycine cleavage system H]-N6-octanoyl-L-lysine => Dihydrolipoylprotein. [Glycine cleavage system H]-N6-octanoyl-L-lysine + [Fe-S] cluster scaffold protein carrying a [4Fe-4S]2+ cluster + 2 S-Adenosyl-L-methionine + 2 Reduced [2Fe-2S] ferredoxin + 8 H+ <=> Dihydrolipoylprotein + [Fe-S] cluster scaffold protein + 2 Hydrogen sulfide + 4 Fe2+ + 2 L-Methionine + 2 5'-Deoxyadenosine + 2 Oxidized [2Fe-2S] ferredoxin (R12424, EC 2.8.1.8). Catalysed by lipoyl synthase: I633_09715.

Heme biosynthesis, plants and bacteria, glutamate => heme (module M00121, partly present)
(1) L-Glutamate => L-Glutamyl-tRNA(Glu). tRNA(Glu) + L-Glutamate + ATP <=> L-Glutamyl-tRNA(Glu) + Diphosphate + AMP (R05578, EC 6.1.1.17). Catalysed by glutamyl-tRNA synthetase: gltX (I633_07230).
(2) L-Glutamyl-tRNA(Glu) => (S)-4-Amino-5-oxopentanoate. Reaction R04109. No gene is listed for this step.
(3) (S)-4-Amino-5-oxopentanoate => 5-Aminolevulinate. 5-Aminolevulinate <=> (S)-4-Amino-5-oxopentanoate (R02272, EC 5.4.3.8). Catalysed by glutamate-1-semialdehyde 2,1-aminomutase: I633_02150.
(4) 5-Aminolevulinate => Porphobilinogen. 2 5-Aminolevulinate <=> Porphobilinogen + 2 H2O (R00036, EC 4.2.1.24). Catalysed by porphobilinogen synthase: I633_02570.
(5) Porphobilinogen => Hydroxymethylbilane. 4 Porphobilinogen + H2O <=> Hydroxymethylbilane + 4 Ammonia (R00084, EC 2.5.1.61). Catalysed by hydroxymethylbilane synthase: hemC (I633_00840).
(6) Hydroxymethylbilane => Uroporphyrinogen III. Hydroxymethylbilane <=> Uroporphyrinogen III + H2O (R03165, EC 4.2.1.75). Catalysed by uroporphyrinogen-III synthase: I633_00835.
(7) Uroporphyrinogen III => Coproporphyrinogen III. Reaction R03197. No gene is listed for this step.
(8) Coproporphyrinogen III => Protoporphyrinogen IX. Coproporphyrinogen III + Oxygen <=> Protoporphyrinogen IX + 2 CO2 + 2 H2O (R03220, EC 1.3.3.3). Catalysed by coproporphyrinogen III oxidase: I633_00150. Alternatively: Coproporphyrinogen III + 2 S-Adenosyl-L-methionine <=> Protoporphyrinogen IX + 2 CO2 + 2 L-Methionine + 2 5'-Deoxyadenosine (R06895, EC 1.3.98.3). Catalysed by oxygen-independent coproporphyrinogen III oxidase: I633_12180.
(9) Protoporphyrinogen IX => Protoporphyrin. Protoporphyrinogen IX + 3 Acceptor <=> Protoporphyrin + 3 Reduced acceptor (R12605, EC 1.3.99.-). Catalysed by protoporphyrinogen IX oxidase: I633_16415.
(10) Protoporphyrin => Heme. Protoporphyrin + Fe2+ <=> Heme + 2 H+ (R00310, EC 4.98.1.1). Catalysed by protoporphyrin/coproporphyrin ferrochelatase: I633_19340.

Ubiquinone biosynthesis, prokaryotes, chorismate (+ polyprenyl-PP) => ubiquinol (module M00117, partly present)
(1) Chorismate <=> 4-Hydroxybenzoate. Reaction R01302 (I633_00380), as in step 1 of module M00989.
(2) 4-Hydroxybenzoate + all-trans-Polyprenyl diphosphate => 4-Hydroxy-3-polyprenylbenzoate. Reaction R05000 (I633_00385), as in step 2 of module M00989.
(3) 4-Hydroxy-3-polyprenylbenzoate => 2-Polyprenylphenol. Reaction R04985 (I633_18530, I633_01195), as in step 3 of module M00989.
(4) 2-Polyprenylphenol => 2-Polyprenyl-6-hydroxyphenol. 2-Polyprenylphenol + NADPH + H+ + Oxygen <=> 2-Polyprenyl-6-hydroxyphenol + NADP+ + H2O (R08768, EC 1.14.13.240). Catalysed by 2-polyprenylphenol 6-hydroxylase: I633_15370.
(5) 2-Polyprenyl-6-hydroxyphenol => 2-Polyprenyl-6-methoxyphenol. Reaction R08769 (I633_11460, I633_19315), as in step 5 of module M00989.
(6) 2-Polyprenyl-6-methoxyphenol => 2-Methoxy-6-all-trans-polyprenyl-1,4-benzoquinol. 2-Polyprenyl-6-methoxyphenol + Oxygen <=> 2-Methoxy-6-all-trans-polyprenyl-1,4-benzoquinol + H2O (R12658, EC 1.14.13.-). Catalysed by 2-octaprenyl-6-methoxyphenol hydroxylase: I633_15375.
